Phenylalanine metabolism in Yersinia enterocolitica subsp palearctica Y11
Subsystem of AGORA2 Yersinia enterocolitica subsp palearctica Y11, a genome-scale metabolic model of Yersinia enterocolitica subsp palearctica Y11, version 2.01. It holds 16 reactions and 29 genes.

- D-Erythrose 4-phosphate + H2O + Phosphoenolpyruvate -> 2-Dehydro-3-deoxy-D-arabino-heptonate 7-phosphate + phosphate in the cytosol. 3-deoxy-D-arabino-heptulosonate 7-phosphate synthetase (EC 4.1.2.15), encoded by (aroG [Y11_RS08630] or Y11_RS03735 or Y11_RS10355) and unknown genes. MetaNetX MNXR1486.
- 2-Dehydro-3-deoxy-D-arabino-heptonate 7-phosphate -> 3-Dehydroquinate + phosphate in the cytosol. 3-dehydroquinate synthase (EC 4.2.3.4), encoded by aroB [WP_005159703.1] or aroB [Y11_RS15255]. MetaNetX MNXR1594.
- 3-Dehydroquinate -> 3-Dehydroshikimate + H2O in the cytosol. 3-dehydroquinate dehydratase, irreversible (EC 4.2.1.10), encoded by aroQ [Y11_RS12815] or aroQ [WP_005163116.1]. MetaNetX MNXR55233.
- 3-Dehydroshikimate + H+ + NADPH <-> NADP+ + Shikimate in the cytosol. shikimate dehydrogenase (EC 1.1.1.25), encoded by aroE [Y11_RS15705] or Y11_RS02525 [WP_005179395.1] or Y11_RS02525 or aroE [WP_005166407.1]. MetaNetX MNXR55917.
- ATP + Shikimate -> ADP + H+ + Shikimate 5-phosphate in the cytosol. shikimate kinase (EC 2.7.1.71), encoded by 930944.6.2096_3.peg or 930944.6.3219_1.peg. MetaNetX MNXR4842.
- Phosphoenolpyruvate + Shikimate 5-phosphate <-> 5-O-(1-Carboxyvinyl)-3-phosphoshikimate + phosphate in the cytosol. 3-phosphoshikimate 1-carboxyvinyltransferase (EC 2.5.1.19), encoded by 930944.6.418_6.peg. MetaNetX MNXR4464.
- 5-O-(1-Carboxyvinyl)-3-phosphoshikimate -> chorismate + phosphate in the cytosol. chorismate synthase (EC 4.2.3.5), encoded by 930944.6.148_9.peg. MetaNetX MNXR1160.
- chorismate -> Prephenate in the cytosol. chorismate mutase (EC 5.4.99.5), encoded by 930944.6.2183_10_13.peg or 930944.6.2184_10_23.peg. MetaNetX MNXR1159.
- L-Arogenate + Oxaloacetate <-> L-aspartate + Prephenate in the cytosol. L-arogenate:2-oxoglutarate aminotransferase (EC 2.6.1.57), encoded by 930944.6.1218_21.peg or 930944.6.1538_21.peg or 930944.6.1644_20.peg or 930944.6.172_21.peg or 930944.6.2233_20.peg or 930944.6.2360_21.peg or 930944.6.2739_16.peg or 930944.6.3023_21.peg or 930944.6.3549_21.peg or 930944.6.4139_21.peg or 930944.6.442_21.peg. MetaNetX MNXR8691.
- H+ + Prephenate -> CO2 + H2O + keto-phenylpyruvate in the cytosol. prephenate dehydratase (EC 4.2.1.51), encoded by 930944.6.2183_10_13.peg. MetaNetX MNXR4404.
- 2-Oxoglutarate + L-phenylalanine <-> L-glutamate + keto-phenylpyruvate in the cytosol. Phenylalanine Transaminase (EC 2.6.1.1, 2.6.1.42, 2.6.1.5, 2.6.1.57, 2.6.1.58, 2.6.1.9), encoded by 930944.6.1218_21.peg or 930944.6.1538_21.peg or 930944.6.1644_20.peg or 930944.6.172_21.peg or 930944.6.2233_20.peg or 930944.6.2360_21.peg or 930944.6.2739_16.peg or 930944.6.3023_21.peg or 930944.6.3549_21.peg or 930944.6.4139_21.peg or 930944.6.442_21.peg. Rhea 25155; KEGG R00694; MetaNetX MNXR102631.
- 2 L-dopa + 2 2-Oxoglutarate <-> 2 3-(4-hydroxyphenyl)pyruvate + 2 L-glutamate + O2 in the cytosol. 3,4-Dihydroxy-L-phenylalanine:2-oxoglutarate aminotransferase, encoded by serC [WP_005159900.1].
- H2O + 2-Hydroxy-6-oxonona-2,4-diene-1,9-dioate -> H+ + 2-Oxopent-4-enoate + Succinate in the cytosol. 2-hydroxy-6-ketonona-2,4-dienedioic acid hydrolase (EC 3.7.1.-), encoded by cbiG [Y11_RS07505]. MetaNetX MNXR71753.
- H2O + 2-hydroxy-6-ketononatrienedioate -> Fumarate + H+ + 2-Oxopent-4-enoate in the cytosol. 2-hydroxy-6-ketononotrienedioate hydrolase (EC 3.7.1.14), encoded by cbiG [Y11_RS07505]. MetaNetX MNXR79300.
- H+ + L-phenylalanine -> CO2 + 2-phenylethanamine in the cytosol. L-Phenylalanine Carboxy-Lyase (EC 4.1.1.28, 4.1.1.53), encoded by ppc [WP_005163850.1] or ppc [Y11_RS13275]. Rhea 19720; KEGG R00699; MetaNetX MNXR102650.
- L-phenylalanine <-> trans-Cinnamate + Ammonium in the cytosol. L-Phenylalanine ammonia-lyase, encoded by Y11_RS09170 [WP_005158334.1] or Y11_RS09170 or hutH [Y11_RS14525] or hutH [WP_005165258.1].